Pathway: Nitrogen cycle - Stygiolobus azoricus
KEGG pathway sazo01310
Organism: Stygiolobus azoricus (Prokaryotes > Archaea > Thermoproteota > Stygiolobus)
Projected from a reference pathway through KEGG orthologs, so not all of it need apply to this organism.
Class: Pathway map

## Reactions
- Nitrite => Ammonia. Ammonia + 2 H2O + 6 Oxidized ferredoxin <=> Nitrite + 6 Reduced ferredoxin + 6 H+ (R00790, EC 1.7.7.1). Catalysed by ferredoxin-nitrite reductase: D1868_06045.
